One subsystem of AGORA2 Yersinia enterocolitica NFO, a genome-scale metabolic model of Yersinia enterocolitica NFO, version 2.01: 12 reactions and 22 genes.

1. (5-Glutamyl)-peptide:amino-acid 5-glutamyltransferase, EC 2.3.2.2
   L-3-Cyanoalanine + L-glutamate + proton <=> gamma-Glutamyl-beta-cyanoalanine + Water  (cytosol)
   Genes: WP_019081383.1 or NFO_RS16455 or NFO_RS16810
   MetaNetX MNXR74185

2. (5-Glutamyl)-peptide:amino-acid 5-glutamyltransferase, EC 2.3.2.2
   L-3-Cyanoalanine + L-glutamate + 2 proton => gamma-Glutamyl-3-aminopropiononitrile + Carbon dioxide + Water  (cytosol)
   Genes: NFO_RS16810 or WP_019081383.1 or NFO_RS16455
   MetaNetX MNXR79647

3. Alanyl Aminopeptidase (Cys-Gly), EC 3.4.11.1, 3.4.11.2, 3.4.11.23, 3.4.13.-, 3.4.13.18
   L-cysteinylglycine + Water => L-cysteine + Glycine  (cytosol)
   Genes: (NFO_RS00180 or NFO_RS00175 or NFO_RS01080) or NFO_RS11645 or NFO_RS02080 or NFO_RS06250 or NFO_RS16625 or NFO_RS19900 or WP_019079708.1
   Rhea 28786; KEGG R00899; MetaNetX MNXR95828

4. Gamma-Glutamylcysteine Synthetase, EC 6.3.2.2
   ATP + L-cysteine + L-glutamate => ADP + gamma-L-Glutamyl-L-cysteine + proton + hydrogenphosphate  (cytosol)
   Genes: NFO_RS09835 or WP_032900883.1
   Rhea 13288; KEGG R00894; MetaNetX MNXR100074

5. Glutathione Synthetase, EC 6.3.2.3
   ATP + gamma-L-Glutamyl-L-cysteine + Glycine => ADP + Reduced glutathione + proton + hydrogenphosphate  (cytosol)
   Genes: NFO_RS00900
   Rhea 13560; KEGG R00497; MetaNetX MNXR100450

6. Glutathione: 15-HPETE oxidoreductase
   15(S)-HPETE(1-) + 2 Reduced glutathione <=> Oxidized glutathione + Water + (15S)-15-Hydroxy-5,8,11-cis-13-trans-eicosatetraenoate  (cytosol)
   Genes: NFO_RS02685 or WP_019079298.1

7. glutathione disulfide reductase, EC 1.8.1.7
   2 Reduced glutathione + Nicotinamide adenine dinucleotide phosphate <=> Oxidized glutathione + proton + Nicotinamide adenine dinucleotide phosphate - reduced  (cytosol)
   Genes: NFO_RS18480
   MetaNetX MNXR2826

8. Glutathione Peroxidase, EC 1.11.1.9
   2 Reduced glutathione + Hydrogen peroxide => Oxidized glutathione + 2 Water  (cytosol)
   Genes: (NFO_RS02685 or WP_019079298.1) or (NFO_RS02685 or WP_019079298.1)
   MetaNetX MNXR2828

9. Glutathione:poly(4-glutamyl-cysteinyl)glycine 4-glutamylcysteinyltransferase
   (gamma-Glutamylcysteine)n-glycine + Reduced glutathione <=> [Glu(-Cys)]n+1-Gly + Glycine  (cytosol)
   Genes: WP_019081325.1

10. (5-L-Glutamyl)-L-Amino-Acid 5-Glutamyltransferase (Cyclizing), EC 2.3.2.4
   gamma-L-Glutamyl-L-cysteine => 5-oxoprolinate + L-cysteine  (cytosol)
   Genes: WP_019080701.1
   KEGG R02743; MetaNetX MNXR105350

11. Gamma-glutamyltransferase, EC 2.3.2.2
   L-cysteinylglycine + L-glutamate => Reduced glutathione + Water  (cytosol)
   Genes: NFO_RS16810 or NFO_RS16455 or WP_019081383.1
   MetaNetX MNXR31648

12. trypanothione:hydroperoxide oxidoreductase
   N1,N8-Bis(glutathionyl)spermidine + Hydroperoxide <=> Water + ROH + Trypanothione disulfide  (cytosol)
   Genes: WP_004707520.1 or WP_005172369.1

Genes: WP_019081383.1, NFO_RS16455, NFO_RS16810, NFO_RS00180, NFO_RS00175, NFO_RS01080, NFO_RS11645, NFO_RS02080, NFO_RS06250, NFO_RS16625, NFO_RS19900, WP_019079708.1, NFO_RS09835, WP_032900883.1, NFO_RS02685, WP_019079298.1, NFO_RS18480, NFO_RS00900, WP_019081325.1, WP_004707520.1, WP_005172369.1, WP_019080701.1

Subsystem: Glutathione metabolism